SRR9206302.asm1 (Gibbons-Lab/2021_microbiome_course_data): Reactions with no subsystem
Organism: an organism or community that the file does not name
27 reactions and 21 genes.

reaction | equation | compartment | EC | gene rule | PMID
Aryl alcohol dehydrogenase | NADH + Phenylacetaldehyde <=> NAD+ + Phenylethyl alcohol | cytosol | - | - | -
Phosphoribosylaminoimidazole carboxylase | 5-amino-1-(5-phospho-D-ribosyl)imidazole + ATP + CO2 + H2O => 5-Carboxyamino-1-(5-phospho-D-ribosyl)imidazole + ADP + 2 H+ + Phosphate | cytosol | - | k141_26_14 | -
Phosphoribosylaminoimidazole carboxymutase | 5-Carboxyamino-1-(5-phospho-D-ribosyl)imidazole => 5-amino-1-(5-phospho-D-ribosyl)imidazole-4-carboxylate | cytosol | - | k141_26_13 | -
L-alanine dehydrogenase | 2 H+ + NADH + Ammonia + Pyruvate => L-Alanine + H2O + NAD+ | cytosol | - | k141_16_60 | -
Biomass reaction | 0.000223 10-Formyltetrahydrofolate + 0.513689 L-Alanine + 0.000223 S-Adenosyl-L-methionine + 0.295792 L-Arginine + 0.241055 L-Asparagine + 0.241055 L-Aspartate + 54.1248 ATP + 0.005205 Calcium + 0.005205 Chloride + 0.000576 CoA + 0.0001 Co2+ + 0.133508 CTP + 0.000709 Copper + 0.09158 L-Cysteine + 0.026166 DATP + 0.027017 DCTP + 0.027017 DGTP + 0.026166 DTTP + 0.000223 FAD + 0.006715 Fe2+ + 0.007808 Iron (Fe3+) + 0.26316 L-Glutamine + 0.26316 L-Glutamate + 0.612638 Glycine + 0.215096 GTP + 48.6015 H2O + 0.094738 L-Histidine + 0.290529 L-Isoleucine + 0.195193 Potassium + 0.450531 L-Leucine + 0.343161 L-Lysine + 0.153686 L-Methionine + 0.008675 Magnesium + 0.000223 5,10-Methylenetetrahydrofolate + 0.000691 Manganese + 0.0001 Menaquinol 8 + 0.001831 NAD+ + 0.000447 NADP+ + 0.185265 L-Phenylalanine + 0.221055 L-Proline + 0.000223 Pyridoxal 5'-phosphate + 0.000223 Riboflavin C17H20N4O6 + 0.215792 L-Serine + 0.004338 Sulfate + 0.000223 5,6,7,8-Tetrahydrofolate + 0.000223 Thiamine diphosphate + 0.253687 L-Threonine + 0.056843 L-Tryptophan + 0.137896 L-Tyrosine + 0.1 Undecaprenyl-diphospho-N-acetylmuramoyl-(N-acetylglucosamine)-L-ala-D-glu-meso-2,6-diaminopimeloyl-D-ala-D-ala + 0.144104 UTP + 0.423162 L-Valine + 0.000341 Zinc => 53.95 ADP + 53.95 H+ + 53.9457 Phosphate + 0.773903 Diphosphate | cytosol | - | - | -
L-aspartate oxidase (deaminating; oxaloacetate) | L-Aspartate + H2O + O2 => Hydrogen peroxide + H+ + Ammonia + Oxaloacetate | cytosol | - | k141_20_33 | -
Catalase  periplasm | 2 Hydrogen peroxide => 2 H2O + O2 | periplasm | - | k141_62_38 | -
CTP synthase (NH3) | ATP + Ammonia + UTP => ADP + CTP + H+ + Phosphate | cytosol | - | k141_23_67 | -
FGFT | N2-Formyl-N1-(5-phospho-D-ribosyl)glycinamide + 2 H+ + 5,6,7,8-Tetrahydrofolate => N1-(5-Phospho-D-ribosyl)glycinamide + H2O + 5,10-Methenyltetrahydrofolate | cytosol | - | k141_26_19 or k141_47_37 | -
Fumarate reductase NADH | Fumarate + H+ + NADH => NAD+ + Succinate | cytosol | - | k141_9_25 | -
Aldose 1 epimerase | D-Galactose <=> Alpha D galactose | cytosol | - | k141_62_56 | -
Galactokinase | Alpha D galactose + ATP => ADP + Alpha-D-Galactose 1-phosphate + H+ | cytosol | - | k141_61_123 | -
Glutamine synthetase | ATP + L-Glutamate + Ammonia => ADP + L-Glutamine + Phosphate | cytosol | - | k141_61_19 | -
Glutamyl tRNA synthetase | ATP + L-Glutamate + TRNA (Glu) => AMP + L-Glutamyl-tRNA(Glu) + Diphosphate | cytosol | - | k141_62_57 | -
Glycine oxidoreductase (NADH) | Glyoxylate + 2 H+ + NADH + Ammonia => Glycine + H2O + NAD+ | cytosol | - | k141_16_60 | -
Histidinol dehydrogenase | L-Histidinol + NAD+ => 2 H+ + L-Histidinal + NADH | cytosol | - | k141_44_29 | -
Histidinal dehydrogenase | H2O + L-Histidinal + NAD+ => H+ + L-Histidine + NADH | cytosol | - | k141_44_29 | -
2C-methyl-D-erythritol 2,4 cyclodiphosphate dehydratase (FRDX) | 2-C-methyl-D-erythritol 2,4-cyclodiphosphate + 2 Reduced ferredoxin + H+ => 2 Oxidized ferredoxin + 1-hydroxy-2-methyl-2-(E)-butenyl 4-diphosphate + H2O | cytosol | - | k141_74_218 | -
NADH peroxidase | Hydrogen peroxide + H+ + NADH => 2 H2O + NAD+ | cytosol | 1.11.1.1 | k141_74_223 and k141_74_224 | -
NADH oxidase | H+ + NADH + O2 => Hydrogen peroxide + NAD+ | cytosol | 1.6.3.1, 1.6.3.3 | k141_16_44 | -
PDC | 2-(alpha-Hydroxyethyl)thiamine diphosphate <=> Acetaldehyde + Thiamine diphosphate | cytosol | - | - | -
Pyruvate acetaldehydetransferase (decarboxylating) | 2 H+ + Pyruvate + Thiamine diphosphate => 2-(alpha-Hydroxyethyl)thiamine diphosphate + CO2 | cytosol | - | k141_35_33 | -
2-aceto-2-hydroxybutanoate synthase | 2-(alpha-Hydroxyethyl)thiamine diphosphate + 2-Oxobutanoate => (S)-2-Aceto-2-hydroxybutanoate + H+ + Thiamine diphosphate | cytosol | - | k141_35_33 | -
Acetolactate synthase | 2-(alpha-Hydroxyethyl)thiamine diphosphate + Pyruvate => (S)-2-Acetolactate + H+ + Thiamine diphosphate | cytosol | - | k141_35_33 | -
Phosphonate hydrogenase (periplasm) | H2O + Phosphonate => Hydrogen + Phosphate | periplasm | - | k141_18_44 | -
Prenyl transferase | Farnesyl diphosphate + 4 Isopentenyl diphosphate => All-trans-Heptaprenyl diphosphate + 4 Diphosphate | cytosol | - | k141_53_169 | -
Urease | H2O + Urea => CO2 + 2 Ammonia | cytosol | - | - | -